De Novo Triacylglycerol Biosynthesis TG(14:0/18:1(9Z)/14:0) (SMP0151143)

Organism: Bos taurus
Category: Metabolite Pathway / Metabolic
Propagated by homology from SMP0016464

Summary
A triglyceride (TG, triacylglycerol, TAG, or triacylglyceride) is an ester derived from glycerol and three fatty acids. Triglycerides are the main constituents of body fat in humans and other animals, as well as vegetable fat. They are also present in the blood to enable the bidirectional transference of adipose fat and blood glucose from the liver, and are a major component of human skin oils. (Wikipedia) De novo biosynthesis of triglycerides is also known as the phosphatidic acid pathway, and it is mainly associated with the liver and adipose tissue. All membrane-localized enzymes are coloured dark green in the image. First, dihydroxyacetone phosphate (or glycerone phosphate) from glycolysis is used by the cytosolic enzyme glycerol-3-phosphate dehydrogenase [NAD(+)] to synthesize sn-glycerol 3-phosphate. Second, the mitochondrial outer membrane enzyme glycerol-3-phosphate acyltransferase esterifies an acyl-group to the sn-1 position of sn-glycerol 3-phosphate to form 1-acyl-sn-glycerol 3-phosphate (lysophosphatidic acid or LPA). The next three steps are localized to the endoplasmic reticulum membrane. The enzyme 1-acyl-sn-glycerol-3-phosphate acyltransferase converts LPA into phosphatidic acid (1,2-diacyl-sn-glycerol 3-phosphate) by esterifying an acyl-group to the sn-2 position of the glycerol backbone. Next, magnesium-dependent phosphatidate phosphatase catalyzes the conversion of phosphatidic acid into diacylglycerol. Last, the enzyme diacylglycerol O-acyltransferase synthesizes triacylglycerol from diacylglycerol and a fatty acyl-CoA.

Proteins
Glycerol-3-phosphate dehydrogenase [NAD(+)], cytoplasmic (GPD1, Q5EA88)

Metabolites
Coenzyme A; DG(14:0/18:1(9Z)/0:0); Dihydroxyacetone phosphate; Glycerol 3-phosphate; Hydrogen Ion; LysoPA(14:0/0:0); NAD; NADH; Oleoyl-CoA; PA(14:0/18:1(9Z)); Phosphate; Tetradecanoyl-CoA ; TG(14:0/18:1(9Z)/14:0); Water

Reactions among these elements
1. Dihydroxyacetone phosphate + NADH => Glycerol 3-phosphate + NAD; catalyst: Glycerol-3-phosphate dehydrogenase [NAD(+)], cytoplasmic (GPD1)
2. Tetradecanoyl-CoA  + Glycerol 3-phosphate => Coenzyme A + LysoPA(14:0/0:0); catalyst: Glycerol-3-phosphate acyltransferase (GNPAT), glycerol-3-phosphate acyltransferase
3. LysoPA(14:0/0:0) + Oleoyl-CoA => Coenzyme A + PA(14:0/18:1(9Z)); catalyst: 1-Acyl-sn-glycerol-3-phosphate acyltransferase (AGPAT1)
4. PA(14:0/18:1(9Z)) + Water => DG(14:0/18:1(9Z)/0:0) + Phosphate; catalyst: Phosphatidate phosphatase
5. DG(14:0/18:1(9Z)/0:0) + Tetradecanoyl-CoA  => TG(14:0/18:1(9Z)/14:0) + Coenzyme A; catalyst: Diacylglycerol O-acyltransferase

References
PMID 16305752, PMID 16276094, PMID 11860120, PMID 19393038, PMID 11827942, PMID 12077321